One subsystem of Path2Models BMID000000140506, a genome-scale metabolic model of Nakamurella multipartita (strain ATCC 700099 / DSM 44233 / JCM 9543 / Y-104): 5 reactions and 3 genes.
The model assigns no subsystems; reactions are grouped by the KEGG pathway of their KEGG reaction, so a group may be only a fragment of its pathway. Arrows are two-way because the pipeline did not curate directions.

1. alpha-Pinene dehydrogenase, EC 1.14.-.-
   H2O + Myrtenol + an oxidized electron acceptor <=> AH2 + dioxygen + alpha-pinene  (intracellular)
   Genes: Namu_4939

2. alpha-Pinene monooxygenase, EC 1.14.-.-
   H2O + pinocarveol <=> 2 H(+) + dioxygen + alpha-pinene + 2 e(-)  (intracellular)
   Genes: Namu_4939

3. Aldehyde:NAD+ oxidoreductase, EC 1.2.1.3
   H2O + perillyl aldehyde + NAD(+) <=> 2 H(+) + NADH(2-) + perillate  (intracellular)
   Genes: Namu_1779

4. trans-2-Methyl-5-isopropylhexa-2,5-dienoyl-CoA hydro-lyase, EC 4.2.1.17
   3-Hydroxy-2,6-dimethyl-5-methylene-heptanoyl-CoA <=> trans-2-Methyl-5-isopropylhexa-2,5-dienoyl-CoA + H2O  (intracellular)
   Genes: Namu_0803

5. cis-2-Methyl-5-isopropylhexa-2,5-dienoyl-CoA hydro-lyase, EC 4.2.1.17
   3-Hydroxy-2,6-dimethyl-5-methylene-heptanoyl-CoA <=> cis-2-Methyl-5-isopropylhexa-2,5-dienoyl-CoA + H2O  (intracellular)
   Genes: Namu_0803

Genes: Namu_4939, Namu_1779, Namu_0803

Subsystem: Limonene and pinene degradation